The Consensus Genome-Scale Metabolic Model of Yeast (hongzhonglu/digital_cell_course): Beta-alanine metabolism
Organism: Saccharomyces cerevisiae S288C
4 reactions and 3 genes.

reaction | equation | compartment | EC | gene rule | PMID
aldehyde dehydrogenase (3-aminopropanal, NAD) | 3-aminopropanal + H2O + NAD → beta-alanine + 2 H+ + NADH | cytoplasm | 1.2.1.3 | HFD1 or ALD3 or ALD2 | 12586697
beta-alanine:2-oxoglutarate aminotransferase | 2-oxoglutarate + beta-alanine ⇌ L-glutamate + 3-oxopropanoate | cytoplasm | 2.6.1.19, 2.6.1.55 | - | -
3-Oxopropanoate:NAD+ oxidoreductase (decarboxylating, CoA-acetylating) | CoA + NAD + 3-oxopropanoate → acetyl-CoA + CO2 + NADH | cytoplasm | 1.2.1.-, 1.2.1.18, 1.2.1.27 | - | -
3-Oxopropanoate:NADP+ oxidoreductase (decarboxylating, CoA-acetylating) | CoA + NADP(+) + 3-oxopropanoate → acetyl-CoA + CO2 + NADPH | cytoplasm | 1.2.1.-, 1.2.1.18 | - | -

Genes: HFD1, ALD3, ALD2